168471.0 (lanl/friendlyNets): Terpenoid backbone biosynthesis
Organism: Laribacter hongkongensis
12 reactions and 8 genes.
The model file names no subsystems; reactions are grouped by the subsystem or pathway that their identifiers have in BiGG, VMH, KEGG or MetaCyc, so a group may be only a fragment of its pathway.

1. 1-Deoxy-D-xylulose-5-phosphate isomeroreductase, EC 1.1.1.267
   2-C-methyl-D-erythritol4-phosphate + NADP <=> NADPH + H+ + 1-deoxy-D-xylulose5-phosphate  (cytosol)
   Genes: WP_088861026.1

2. CTP: 2-C-Methyl-D-erythritol 4-phosphate cytidylyltransferase, EC 2.7.7.60
   CTP + 2-C-methyl-D-erythritol4-phosphate => PPi + 4--cytidine5-diphospho-2-C-methyl-D-erythritol  (cytosol)
   Genes: WP_088860242.1

3. ATP:4-(Cytidine 5'-diphospho)-2-C-methyl-D-erythritol 2-phosphotransferase, EC 2.7.1.148
   4--cytidine5-diphospho-2-C-methyl-D-erythritol + ATP => ADP + H+ + 2-phospho-4--cytidine5-diphospho-2-C-methyl-D-erythritol  (cytosol)
   Genes: WP_088859926.1

4. 2-Phospho-4-(cytidine 5'-diphospho)-2-C-methyl-D-erythritol CMP-lyase (cyclizing), EC 4.6.1.12
   2-phospho-4--cytidine5-diphospho-2-C-methyl-D-erythritol <=> 2-C-methyl-D-erythritol2-4-cyclodiphosphate + CMP  (cytosol)
   Genes: WP_012696368.1

5. (E)-4-hydroxy-3-methylbut-2-en-1-yl-diphosphate:oxidized ferredoxinoxidoreductase (hydrating), EC 1.17.7.1
   2 H+ + 2-C-methyl-D-erythritol2-4-cyclodiphosphate + 2 Reducedferredoxin => H2O + 1-Hydroxy-2-methyl-2-butenyl 4-diphosphate + 2 Oxidizedferredoxin  (cytosol)

6. 1-hydroxy-2-methyl-2-(E)-butenyl 4-diphosphate reductase (dmpp), EC 1.17.1.2
   1-Hydroxy-2-methyl-2-butenyl 4-diphosphate + NADH + H+ => DMAPP + H2O + NAD  (cytosol)
   Genes: WP_088860094.1

7. Dimethylallyl-diphosphate:isopentenyl-diphosphate, EC 2.5.1.1
   Isopentenyldiphosphate + DMAPP => PPi + H+ + Geranyldiphosphate  (cytosol)

8. Geranyl-diphosphate:isopentenyl-diphosphate geranyltrans-transferase, EC 2.5.1.10
   Geranyldiphosphate + Isopentenyldiphosphate => PPi + H+ + Farnesyldiphosphate  (cytosol)
   Genes: WP_088861185.1

9. (2E,6E)-farnesyl-diphosphate:isopentenyl-diphosphate farnesyltranstransferase (adding 5 isopentenyl units), EC 2.5.1.90
   5 Isopentenyldiphosphate + Farnesyldiphosphate => 5 PPi + 5 H+ + Farnesylfarnesylgeraniol  (cytosol)
   Genes: WP_051189842.1

10. (2E,6E)-farnesyl-diphosphate:isopentenyl-diphosphate farnesyltranstransferase (adding 4 isopentenyl units), EC 2.5.1.30
   4 Isopentenyldiphosphate + Farnesyldiphosphate => 4 PPi + 4 H+ + all-trans-Heptaprenyl diphosphate  (cytosol)
   Genes: WP_034984899.1

11. isopentenyl-diphosphate:NAD(P)+ oxidoreductase, EC 1.17.1.2
   NADPH + H+ + 1-Hydroxy-2-methyl-2-butenyl 4-diphosphate => H2O + NADP + Isopentenyldiphosphate  (cytosol)
   Genes: WP_088860094.1

12. (2E,6E)-farnesyl-diphosphate:isopentenyl-diphosphate cistransferase (adding 8 isopentenyl units), EC 2.5.1.31
   7 Isopentenyldiphosphate + trans,trans,cis-Geranylgeranyl diphosphate => 7 PPi + 7 H+ + Bactoprenyl diphosphate  (cytosol)